One subsystem of KB18 (AGStecher/OMM12-Resource), a genome-scale metabolic model of Acutalibacter muris: 40 reactions and 4 genes.

1. 6-Carboxyhexanoyl-CoA:L-alanine C-carboxyhexanoyltransferase (decarboxylating), EC 2.3.1.47
   H+ + L-Alanine + Pimeloyl-CoA => CO2 + CoA + 8-Amino-7-oxononanoate  (cytosol)
   Genes: QQR29617_1

2. Dodecanoyl-[acyl-carrier protein]:malonyl-CoA C-acyltransferase(decarboxylating, oxoacyl- and enoyl-reducing), EC 1.3.1.9
   H+ + NADH + (2E)-Dodecenoyl-[acp] => NAD + Dodecanoyl-ACP  (cytosol)
   Genes: QQR28500_1 or QQR29184_1

3. (3R)-3-Hydroxybutanoyl-[acyl-carrier-protein] hydro-lyase, EC 4.2.1.59, 4.2.1.58, 4.2.1.60, 4.2.1.61
   (R)-3-Hydroxybutanoyl-[acyl-carrier protein] => H2O + But-2-enoyl-[acyl-carrier protein]  (cytosol)

4. Butyryl-[acyl-carrier protein]:malonyl-CoA C-acyltransferase(decarboxylating, oxoacyl- and enoyl-reducing), EC 1.3.1.9
   H+ + NADH + But-2-enoyl-[acyl-carrier protein] => NAD + Butyryl-ACP  (cytosol)
   Genes: QQR28500_1 or QQR29184_1

5. 3-hydroxyacyl-[acyl-carrier-protein] dehydratase (n-C4:0), EC 4.2.1.59, 4.2.1.58, 4.2.1.60, 4.2.1.61
   (R)-3-Hydroxyacyl-[acyl-carrier protein] <=> H2O + But-2-enoyl-[acyl-carrier protein]  (cytosol)

6. (3R)-3-Hydroxybutanoyl-[acyl-carrier-protein] hydro-lyase, EC 2.3.1.86
   D-3-Hydroxyhexanoyl-[acp] <=> H2O + (2E)-Hexenoyl-[acp]  (cytosol)
   Genes: QQR29184_1

7. Hexanoyl-[acyl-carrier protein]:malonyl-CoA C-acyltransferase(decarboxylating, oxoacyl- and enoyl-reducing), EC 1.3.1.9
   H+ + NADH + (2E)-Hexenoyl-[acp] => NAD + Hexanoyl-ACP  (cytosol)
   Genes: QQR28500_1 or QQR29184_1

8. (3R)-3-Hydroxypalmitoyl-[acyl-carrier-protein] hydro-lyase, EC 2.3.1.86
   R-3-hydroxypalmitoyl-acyl-carrierprotein- <=> H2O + (2E)-Hexadecenoyl-[acp]  (cytosol)
   Genes: QQR29184_1

9. Hexadecanoyl-[acyl-carrier protein]:malonyl-CoA C-acyltransferase(decarboxylating, oxoacyl- and enoyl-reducing), EC 1.3.1.9
   H+ + NADH + (2E)-Hexadecenoyl-[acp] => NAD + hexadecanoyl-acp  (cytosol)
   Genes: QQR28500_1 or QQR29184_1

10. trans hexadecenoyl-[acp] reductase, EC 1.3.1.9
   H+ + NADH + (2E)-Hexadecenoyl-[acp] => NAD + Palmitoyl-ACP  (cytosol)
   Genes: QQR28500_1

11. (3R)-3-Hydroxybutanoyl-[acyl-carrier-protein] hydro-lyase, EC 2.3.1.86
   (R)-3-Hydroxyoctanoyl-[acyl-carrier protein] => H2O + (2E)-Octenoyl-[acp]  (cytosol)
   Genes: QQR29184_1

12. Octanoyl-[acyl-carrier protein]:malonyl-CoA C-acyltransferase(decarboxylating, oxoacyl- and enoyl-reducing), EC 1.3.1.9
   H+ + NADH + (2E)-Octenoyl-[acp] => NAD + Octanoyl-ACP  (cytosol)
   Genes: QQR28500_1 or QQR29184_1

13. (3R)-3-Hydroxypalmitoyl-[acyl-carrier-protein] hydro-lyase, EC 2.3.1.86
   HMA <=> H2O + (2E)-Tetradecenoyl-[acp]  (cytosol)
   Genes: QQR29184_1

14. Tetradecanoyl-[acyl-carrier protein]:malonyl-CoA C-acyltransferase(decarboxylating, oxoacyl- and enoyl-reducing), EC 1.3.1.9
   H+ + NADH + (2E)-Tetradecenoyl-[acp] => NAD + Myristoyl-ACP  (cytosol)
   Genes: QQR28500_1 or QQR29184_1

15. (3R)-3-Hydroxypalmitoyl-[acyl-carrier-protein]:NADP+ oxidoreductase, EC 2.3.1.86
   NADP + R-3-hydroxypalmitoyl-acyl-carrierprotein- <=> H+ + NADPH + 3-oxohexadecanoyl-acp  (cytosol)
   Genes: QQR29184_1 or QQR32060_1

16. (3R)-3-Hydroxyhexanoyl-[acyl-carrier-protein]:NADP+ oxidoreductase, EC 2.3.1.86
   NADP + D-3-Hydroxyhexanoyl-[acp] <=> H+ + NADPH + 3-Oxohexanoyl-[acp]  (cytosol)
   Genes: QQR29184_1 or QQR32060_1

17. (3R)-3-Hydroxydecanoyl-[acyl-carrier-protein]:NADP+ oxidoreductase, EC 2.3.1.86
   H+ + NADPH + 3-oxodecanoyl-acp => NADP + (R)-3-Hydroxydecanoyl-[acyl-carrier protein]  (cytosol)
   Genes: QQR29184_1 or QQR32060_1

18. (3R)-3-Hydroxybutanoyl-[acyl-carrier-protein] hydro-lyase, EC 2.3.1.86
   (R)-3-Hydroxydecanoyl-[acyl-carrier protein] <=> H2O + (2E)-Decenoyl-[acp]  (cytosol)
   Genes: QQR29184_1

19. Decanoyl-[acyl-carrier protein]:malonyl-CoA C-acyltransferase(decarboxylating, oxoacyl- and enoyl-reducing), EC 1.3.1.9
   H+ + NADH + (2E)-Decenoyl-[acp] => NAD + Decanoyl-ACP  (cytosol)
   Genes: QQR28500_1 or QQR29184_1

20. (3R)-3-Hydroxybutanoyl-[acyl-carrier protein]:NADP+ oxidoreductase, EC 2.3.1.86
   NADP + (R)-3-Hydroxybutanoyl-[acyl-carrier protein] <=> H+ + NADPH + Acetoacetyl-ACP  (cytosol)
   Genes: QQR29184_1 or QQR32060_1

21. (3R)-3-Hydroxydodecanoyl-[acyl-carrier-protein]:NADP+ oxidoreductase, EC 2.3.1.86
   NADP + D-3-Hydroxydodecanoyl-[acp] <=> H+ + NADPH + 3-oxododecanoyl-acp  (cytosol)
   Genes: QQR29184_1 or QQR32060_1

22. (3R)-3-Hydroxyoctanoyl-[acyl-carrier-protein]:NADP+ oxidoreductase, EC 2.3.1.86
   NADP + (R)-3-Hydroxyoctanoyl-[acyl-carrier protein] <=> H+ + NADPH + 3-oxooctanoyl-acp  (cytosol)
   Genes: QQR29184_1 or QQR32060_1

23. (3R)-3-Hydroxytetradecanoyl-[acyl-carrier-protein]:NADP+ oxidoreductase, EC 2.3.1.86
   NADP + HMA <=> H+ + NADPH + 3-oxotetradecanoyl-acp  (cytosol)
   Genes: QQR29184_1 or QQR32060_1

24. acyl-[acyl-carrier-protein]:NAD+ oxidoreductase, EC 1.3.1.9
   H+ + NADH + trans-2,3-Dehydroacyl-[acyl-carrier protein] => NAD + Acyl-[acyl-carrier protein]  (cytosol)
   Genes: QQR28500_1

25. (3R)-3-Hydroxypalmitoyl-[acyl-carrier protein] hydro-lyase, EC 4.2.1.59, 4.2.1.58, 4.2.1.60, 4.2.1.61
   R-3-hydroxypalmitoyl-acyl-carrierprotein- <=> H2O + 2-Hexadecenoyl-[acyl-carrier protein]  (cytosol)

26. rxn07579, EC 1.3.1.9
   H+ + NADH + (2E)-Octadecenoyl-[acp] => NAD + Stearoyl-[acyl-carrier protein]  (cytosol)
   Genes: QQR28500_1

27. 3-oxoacyl-[acyl-carrier-protein] reductase (n-C12:1), EC 1.1.1.100
   H+ + NADPH + 3-oxo-cis-dodec-5-enoyl-[acyl-carrier protein] <=> NADP + (R)-3-hydroxy-cis-dodec-5-enoyl-[acyl-carrier protein]  (cytosol)
   Genes: QQR32060_1

28. 3-hydroxyacyl-[acyl-carrier-protein] dehydratase (n-C12:1), EC 4.2.1.59, 4.2.1.58, 4.2.1.60, 4.2.1.61
   (R)-3-hydroxy-cis-dodec-5-enoyl-[acyl-carrier protein] => H2O + trans-3-cis-5-dodecenoyl-[acyl-carrier protein]  (cytosol)

29. enoyl-[acyl-carrier-protein] reductase (NADH) (n-C12:1), EC 1.3.1.9
   H+ + NADH + trans-3-cis-5-dodecenoyl-[acyl-carrier protein] <=> NAD + cis-dodec-5-enoyl-[acyl-carrier protein]  (cytosol)
   Genes: QQR28500_1

30. 3-oxoacyl-[acyl-carrier-protein] reductase (n-C14:1), EC 1.1.1.100
   H+ + NADPH + 3-oxo-cis-myristol-7-eoyl-[acyl-carrier protein] <=> NADP + (R)-3-hydroxy-cis-myristol-7-eoyl-[acyl-carrier protein]  (cytosol)
   Genes: QQR32060_1

31. 3-hydroxyacyl-[acyl-carrier-protein] dehydratase (n-C14:1), EC 4.2.1.59, 4.2.1.58, 4.2.1.60, 4.2.1.61
   (R)-3-hydroxy-cis-myristol-7-eoyl-[acyl-carrier protein] => H2O + trans-3-cis-7-myristoleoyl-[acyl-carrier protein]  (cytosol)

32. enoyl-[acyl-carrier-protein] reductase (NADH) (n-C14:1), EC 1.3.1.9
   H+ + NADH + trans-3-cis-7-myristoleoyl-[acyl-carrier protein] <=> NAD + Tetradecenoyl-ACP  (cytosol)
   Genes: QQR28500_1

33. 3-oxoacyl-[acyl-carrier-protein] reductase (n-C16:1), EC 1.1.1.100
   H+ + NADPH + 3-oxo-cis-palm-9-eoyl-[acyl-carrier protein] <=> NADP + (R)-3-hydroxy-cis-palm-9-eoyl-[acyl-carrier protein]  (cytosol)
   Genes: QQR32060_1

34. 3-hydroxyacyl-[acyl-carrier-protein] dehydratase (n-C16:1), EC 4.2.1.59, 4.2.1.58, 4.2.1.60, 4.2.1.61
   (R)-3-hydroxy-cis-palm-9-eoyl-[acyl-carrier protein] => H2O + trans-3-cis-9-palmitoleoyl-[acyl-carrier protein]  (cytosol)

35. enoyl-[acyl-carrier-protein] reductase (NADH) (n-C16:1), EC 1.3.1.9
   H+ + NADH + trans-3-cis-9-palmitoleoyl-[acyl-carrier protein] <=> NAD + Hexadecenoyl-ACP  (cytosol)
   Genes: QQR28500_1

36. 3-oxoacyl-[acyl-carrier-protein] reductase (n-C18:0), EC 1.1.1.100
   H+ + NADPH + 3-Oxooctadecanoyl-[acyl-carrier protein] <=> NADP + R-3-Hydroxyoctadecanoyl-acyl-carrierprotein-  (cytosol)
   Genes: QQR32060_1

37. 3-hydroxyacyl-[acyl-carrier-protein] dehydratase (n-C18:0), EC 4.2.1.59, 4.2.1.58, 4.2.1.60, 4.2.1.61
   R-3-Hydroxyoctadecanoyl-acyl-carrierprotein- => H2O + trans-octadec-2-enoyl-[acyl-carrier protein]  (cytosol)

38. 3-oxoacyl-[acyl-carrier-protein] reductase (n-C18:1), EC 1.1.1.100
   H+ + NADPH + 3-oxo-cis-vacc-11-enoyl-[acyl-carrier protein] <=> NADP + (R)-3-hydroxy-cis-vacc-11-enoyl-[acyl-carrier protein]  (cytosol)
   Genes: QQR32060_1

39. 3-hydroxyacyl-[acyl-carrier-protein] dehydratase (n-C18:1), EC 4.2.1.59, 4.2.1.58, 4.2.1.60, 4.2.1.61
   (R)-3-hydroxy-cis-vacc-11-enoyl-[acyl-carrier protein] => H2O + trans-3-cis-11-vacceoyl-[acyl-carrier protein]  (cytosol)

40. enoyl-[acyl-carrier-protein] reductase (NADH) (n-C18:1), EC 1.3.1.9
   H+ + NADH + trans-3-cis-11-vacceoyl-[acyl-carrier protein] <=> NAD + Octadecenoyl-ACP  (cytosol)
   Genes: QQR28500_1

Subsystem: 8-amino-7-oxononanoate biosynthesis IV